IMPSYN-HIGH-HCO3 in an organism or community that the file does not name
Subsystem of agita_genomic (mishakula-group/Dechloromonas_agitata_GSM), a genome-scale metabolic model of an organism or community that the file does not name. It holds 6 reactions and 4 genes.

1. N6-(1,2-dicarboxyethyl)AMP AMP-lyase (fumarate-forming) (ADSL1r), EC 4.3.2.2
   Adenylosuccinate-c0 <-> AMP-c0 + Fumarate-c0  (cytosol)
   Genes: NZ_KI912532_1_3606105_3604741
   KEGG R01083; MetaNetX MNXR95493

2. 1-(5'-Phosphoribosyl)-5-amino-4-(N-succinocarboxamide)-imidazole AMP-lyase (rxn03136_c0), EC 4.3.2.2
   SAICAR <-> H+-c0 + Fumarate-c0 + AICAR-c0  (cytosol)
   Genes: NZ_KI912532_1_3606105_3604741
   MetaNetX MNXR95494

3. 10-Formyltetrahydrofolate:5'-phosphoribosyl-5-amino-4-imidazolecarboxamide formyltransferase (AICART), EC 2.1.2.3
   10-Formyltetrahydrofolate-c0 + AICAR-c0 <-> Tetrahydrofolate + FAICAR-c0  (cytosol)
   Genes: NZ_KI912532_1_1442478_1440895
   KEGG R04560; MetaNetX MNXR95639

4. IMP 1,2-hydrolase (decyclizing) (ICH), EC 3.5.4.10
   H2O-c0 + IMP-c0 <-> FAICAR-c0  (cytosol)
   Genes: NZ_KI912532_1_1442478_1440895
   KEGG R01127; MetaNetX MNXR100783

5. NCAIR synthetase and NCAIR mutase (rxn05229_c0), EC 6.3.4.18
   ATP-c0 + H2CO3-c0 + AIR -> Phosphate-c0 + H+-c0 + ADP-c0 + 5'-Phosphoribosyl-4-carboxy-5-aminoimidazole-c0  (cytosol)
   Genes: NZ_KI912532_1_444588_443518

6. 1-(5-Phosphoribosyl)-5-amino-4-carboxyimidazole:L-aspartate ligase (ADP-forming) (rxn03147_c0), EC 6.3.2.6
   ATP-c0 + L-Aspartate-c0 + 5'-Phosphoribosyl-4-carboxy-5-aminoimidazole-c0 -> Phosphate-c0 + H+-c0 + ADP-c0 + SAICAR  (cytosol)
   Genes: NZ_KI912532_1_1462672_1461743
   MetaNetX MNXR103158